One subsystem of BP (cumbof/muODE), a genome-scale metabolic model of an organism or community that the file does not name: 6 reactions and 3 genes.

1. S-(5-deoxy-D-ribos-5-yl)-L-homocysteine homocysteine-lyase, EC 4.4.1.21
   H2O + S-Ribosylhomocysteine <=> Homocysteine + D-Ribose  (cytosol)
   Genes: ABXX02000001_1_91

2. 5-Methyltetrahydropteroyltri-L-glutamate:L-homocysteine S-methyltransferase, EC 2.1.1.14
   Homocysteine + 5-Methyltetrahydropteroyltri-L-glutamate => L-Methionine + Tetrahydropteroyltri-L-glutamate  (cytosol)
   Genes: ABXX02000003_1_177
   KEGG R04405; MetaNetX MNXR101555

3. ATP:L-methionine S-adenosyltransferase, EC 2.5.1.6
   H2O + ATP + L-Methionine => H+ + Phosphate + PPi + S-Adenosyl-L-methionine  (cytosol)
   Genes: ABXX02000001_1_25
   KEGG R00177; MetaNetX MNXR101407

4. 5-methyltetrahydropteroyltri-L-glutamate:L-selenohomocysteine Se-methyltransferase, EC 2.1.1.14
   5-Methyltetrahydropteroyltri-L-glutamate + Selenohomocysteine <=> Tetrahydropteroyltri-L-glutamate + Selenomethionine  (cytosol)
   Genes: ABXX02000003_1_177

5. ATP:L-selenomethione S-adenosyltransferase, EC 2.5.1.6
   H2O + ATP + Selenomethionine => H+ + Phosphate + PPi + Se-Adenosylselenomethionine  (cytosol)
   Genes: ABXX02000001_1_25
   KEGG R04771; MetaNetX MNXR104321

6. S-ribosylhomocysteine lyase, EC 4.4.1.21
   S-Ribosylhomocysteine <=> Homocysteine + 4-5-dihydroxy-2-3-pentanedione  (cytosol)
   Genes: ABXX02000001_1_91
   KEGG R01291; MetaNetX MNXR104026

Genes: ABXX02000001_1_25, ABXX02000001_1_91, ABXX02000003_1_177

Subsystem: PWY-6151-GS